Cardiolipin Biosynthesis CL(i-15:0/21:0/a-21:0/i-21:0) (SMP0339636)

Organism: Mus musculus
Category: Metabolite Pathway / Metabolic

Summary
Cardiolipin (CL) is an important component of the inner mitochondrial membrane where it constitutes about 20% of the total lipid composition. It is essential for the optimal function of numerous enzymes that are involved in mitochondrial energy metabolism (Wikipedia). Cardiolipin biosynthesis occurs mainly in the mitochondria, but there also exists an alternative synthesis route for CDP-diacylglycerol that takes place in the endoplasmic reticulum. This second route may supplement this pathway. All membrane-localized enzymes are coloured dark green in the image. First, dihydroxyacetone phosphate (or glycerone phosphate) from glycolysis is used by the cytosolic enzyme glycerol-3-phosphate dehydrogenase [NAD(+)] to synthesize sn-glycerol 3-phosphate. Second, the mitochondrial outer membrane enzyme glycerol-3-phosphate acyltransferase esterifies an acyl-group to the sn-1 position of sn-glycerol 3-phosphate to form 1-acyl-sn-glycerol 3-phosphate (lysophosphatidic acid or LPA). Third, the enzyme 1-acyl-sn-glycerol-3-phosphate acyltransferase converts LPA into phosphatidic acid (PA or 1,2-diacyl-sn-glycerol 3-phosphate) by esterifying an acyl-group to the sn-2 position of the glycerol backbone. PA is then transferred to the inner mitochondrial membrane to continue cardiolipin synthesis. Fourth, magnesium-dependent phosphatidate cytidylyltransferase catalyzes the conversion of PA into CDP-diacylglycerol. Fifth, CDP-diacylglycerol--glycerol-3-phosphate 3-phosphatidyltransferase synthesizes phosphatidylglycerophosphate (PGP). Sixth, phosphatidylglycerophosphatase and protein-tyrosine phosphatase dephosphorylates PGP to form phosphatidylglycerol (PG). Last, cardiolipin synthase catalyzes the synthesis of cardiolipin by transferring a phosphatidyl group from a second CDP-diacylglycerol to PG. It requires a divalent metal cation cofactor.

References
PMID 3027100, PMID 3755721, PMID 3015943, PMID 1721057, PMID 16682971, PMID 16141072